Arginine and proline metabolism in Gardnerella vaginalis
Subsystem of 2702.179 (emmamglass/bacterialvaginosis_interactions), a genome-scale metabolic model of Gardnerella vaginalis. It holds 13 reactions and 11 genes.
The model file names no subsystems; reactions are grouped by the subsystem or pathway that their identifiers have in BiGG, VMH, KEGG or MetaCyc, so a group may be only a fragment of its pathway.
Identifiers like bac:BamMC406_5161 are KEGG genes, often of other species, which seem to stand in for this genome's matching genes.

1. rxn05124 (rxn05124_c), EC 1.4.3.-, 1.4.3.M3
   O2 + gamma-L-Glutamylputrescine + H2O => gamma-glutamyl-gamma-butyraldehyde + H2O2 + NH3  (cytosol)
   Genes: bac:BamMC406_5161

2. L-Ornithine Ammonia-Lyase (Cyclizing; L-Proline-Forming) (rxn00471_c), EC 4.3.1.12
   Ornithine => L-Proline + NH3  (cytosol)
   Genes: car:cauri_1343

3. 1-pyrroline-5-carboxylate reductase (rxn38909_c), EC 1.5.1.2
   NADP + L-Proline <=> 1-Pyrroline-5-carboxylate + NADPH + 2 H+  (cytosol)
   Genes: gva:HMPREF0424_0647

4. 1-pyrroline-5-carboxylate reductase (rxn38910_c), EC 1.5.1.2
   NAD + L-Proline <=> NADH + 2 H+ + 1-Pyrroline-5-carboxylate  (cytosol)
   Genes: gva:HMPREF0424_0647

5. Proline Racemase (rxn00933_c), EC 5.1.1.4
   L-Proline => D-Proline  (cytosol)
   Genes: hdi:HDIA_0807

6. HPROa (rxn30397_c), EC 1.5.1.2
   trans-4-Hydroxy-L-proline + NAD <=> 3-Hydroxy-L-1-pyrroline-5-carboxylate + NADH + 2 H+  (cytosol)
   Genes: gva:HMPREF0424_0647

7. L-hydroxyproline dehydrogenase (NADP) (rxn30398_c), EC 1.5.1.2
   NADP + trans-4-Hydroxy-L-proline <=> NADPH + 2 H+ + 3-Hydroxy-L-1-pyrroline-5-carboxylate  (cytosol)
   Genes: gva:HMPREF0424_0647

8. L-erythro-4-Hydroxyglutamate:2-oxoglutarate aminotransferase (rxn32253_c), EC 2.6.1.1, 2.6.1.23
   (2S,4R)-2-amino-4-hydroxypentanedioate + 2-Oxoglutarate <=> (2R)-2-hydroxy-4-oxopentanedioate + L-Glutamate  (cytosol)
   Genes: gva:HMPREF0424_1220

9. ATP-L-glutamate 5-phosphotransferase (rxn38123_c), EC 2.7.2.11
   ATP + L-Glutamate <=> L-Glutamyl 5-phosphate + ADP  (cytosol)
   Genes: gva:HMPREF0424_1221

10. Glutamate-5-Semialdehyde Dehydrogenase, Glyoxysome (rxn34567_c), EC 1.2.1.41
   NADPH + H+ + L-Glutamyl 5-phosphate => L-Glutamate5-semialdehyde + NADP + Phosphate  (cytosol)
   Genes: gva:HMPREF0424_1018

11. Acetyl-Coa:Putrescine N-Acetyltransferase (rxn00855_c), EC 2.3.1.57
   Putrescine + Acetyl-CoA => N-Acetylputrescine + CoA + H+  (cytosol)
   Genes: vmi:AL543_00640

12. 4-Guanidinobutanamide amidohydrolase (rxn38142_c), EC 3.5.1.4
   4-Guanidinobutanamide + H2O => 4-Guanidinobutanoate + NH3  (cytosol)
   Genes: lagg:B0E33_10030 or vei:Veis_0353

13. Carbamoyl-phosphate:L-ornithine carbamoyltransferase (rxn28051_c), EC 2.1.3.3
   Ornithine + Carbamoylphosphate => Phosphate + H+ + Citrulline  (cytosol)
   Genes: stq:Spith_0607